One subsystem of AGORA2 Campylobacter coli 2685, a genome-scale metabolic model of Campylobacter coli 2685, version 2.01: 10 reactions and 12 genes.

- D-Glutamate <=> 5-Oxo-D-proline + H2O in the cytosol. D-Glutamate hydro-lyase (cyclizing), encoded by CCO112_RS03920.
- D-Glutamate <=> L-glutamate in the cytosol. glutamate racemase (EC 5.1.1.3), encoded by 887318.3.1635.peg.
- 2-Oxoglutarate + L-alanine <=> L-glutamate + Pyruvate in the cytosol. L-Alanine Transaminase (EC 2.6.1.2), no gene assigned.
- ATP + L-glutamate + H+ <=> ADP + L-Glutamyl 1-phosphate in the cytosol. ATP:L-glutamate 1-phosphotransferase, encoded by CCO112_RS02760 or WP_002794264.1.
- ATP + L-glutamate + Ammonium => ADP + L-glutamine + H+ + phosphate in the cytosol. Glutamine Synthetase (EC 6.3.1.2), encoded by 887318.3.55_18.peg.
- 2 L-glutamate + NADP+ <=> 2-Oxoglutarate + L-glutamine + H+ + NADPH in the cytosol. L-Glutamate:NADP+ oxidoreductase (transaminating) (EC 1.4.1.13), encoded by CCO112_RS06750 and CCO112_RS06745.
- 2-Oxoglutarate + L-glutamine + H+ + NADH => 2 L-glutamate + NAD+ in the cytosol. glutamate synthase (NADH2) (EC 1.4.1.13), encoded by 887318.3.448_2.peg or 887318.3.449_1.peg.
- L-glutamate + H+ => 4-Aminobutanoate + CO2 in the cytosol. Glutamate Decarboxylase (EC 4.1.1.15), encoded by CCO112_RS07840 or speA [WP_002776646.1].
- 1-Pyrroline-5-carboxylate + 2 H2O + NAD+ => L-glutamate + H+ + NADH in the cytosol. 1-pyrroline-5-carboxylate dehydrogenase (EC 1.5.1.12), encoded by CCO112_RS04775.
- L-Glutamate 5-semialdehyde + H2O + NAD+ => L-glutamate + 2 H+ + NADH in the cytosol. 1-pyrroline-5-carboxylate dehydrogenase (EC 1.5.1.12), encoded by CCO112_RS04775.

Genes: CCO112_RS02760, WP_002794264.1, 887318.3.55_18.peg, CCO112_RS07840, speA, CCO112_RS03920, CCO112_RS06750, CCO112_RS06745, 887318.3.1635.peg, 887318.3.448_2.peg, 887318.3.449_1.peg, CCO112_RS04775

Subsystem: Glutamate metabolism